GCA_040096145.1 (dienerlab/2026_strain_course): 2-deoxy-D-ribose degradation I
Organism: an organism or community that the file does not name
4 reactions and 2 genes.

- NAD + CoA + Butanal <=> H+ + NADH + Butyryl-CoA in the cytosol. butanal:NAD+ oxidoreductase (CoA-acylating) (EC 1.2.1.10), encoded by JBBMFH010000021_1_49.
- ATP + Thyminose => H+ + ADP + deoxyribose-5-phosphate in the cytosol. Deoxyribokinase (EC 2.7.1.15), no gene assigned.
- deoxyribose-5-phosphate <=> Acetaldehyde + Glyceraldehyde3-phosphate in the cytosol. 2-deoxy-D-ribose-5-phosphate acetaldehyde-lyase (D-glyceraldehyde-3-phosphate-forming) (EC 4.1.2.4), encoded by JBBMFH010000029_1_55.
- NAD + CoA + Acetaldehyde <=> H+ + NADH + Acetyl-CoA in the cytosol. acetaldehyde:NAD+ oxidoreductase (CoA-acetylating) (EC 1.2.1.10), encoded by JBBMFH010000021_1_49.

Genes: JBBMFH010000021_1_49, JBBMFH010000029_1_55